Cysteine and methionine metabolism in an organism or community that the file does not name
Subsystem of S39_minglc_871_04-11-2021 (andreas-wagner-uzh/community-assembly-2022), a genome-scale metabolic model of an organism or community that the file does not name. It holds 9 reactions.
The model file names no subsystems; reactions are grouped by the subsystem or pathway that their identifiers have in BiGG, VMH, KEGG or MetaCyc, so a group may be only a fragment of its pathway.

1. L-Serine hydro-lyase (deaminating)
   L-Serine => H2O + Dehydroalanine  (cytosol)

2. 1-aminocyclopropane-1-carboxylate oxygenase (ethylene-forming)
   O2 + L-Ascorbate + 1-Aminocyclopropane-1-carboxylate => 2 H2O + CO2 + H+ + HCN + Dehydroascorbate + Ethylene  (cytosol)

3. 2,3-diketo-5-methylthiopentyl-1-phosphate enolase
   2,3-diketo5-methylthio-1-phosphopentane => 2-Hydroxy-3-keto-5-methylthiopentenyl-1-phosphate  (cytosol)

4. 1,2-dihydroxy-5-(methylthio)pent-1-en-3-one:oxygen oxidoreductase
   O2 + 1,2-dihydroxy-3-keto-5-methylthiopentene => for + 4-methylthio 2-oxobutyrate  (cytosol)

5. L-Methionine:oxygen oxidoreductase (deaminating)
   NH3 + H2O2 + 4-methylthio 2-oxobutyrate => H2O + O2 + L-Methionine  (cytosol)

6. L-Methionine methanethiol-lyase (deaminating)
   H2O + L-Methionine => NH3 + 2-Oxobutyrate + MTTL  (cytosol)

7. O-Succinyl-L-homoserine succinate-lyase (adding cysteine)
   H2O + O-Succinyl-L-homoserine => NH3 + Succinate + 2-Oxobutyrate  (cytosol)

8. O-phospho-L-serine:hydrogen-sulfide
   H2S + pser-L => Phosphate + L-Cysteine  (cytosol)

9. L-Cysteine:2-oxoglutarate aminotransferase
   2-Oxoglutarate + L-Cysteine <=> L-Glutamate + mercppyr  (cytosol)